1262874.0 (lanl/friendlyNets): Transport
Organism: Eggerthella sp. CAG:1427
73 reactions and 54 genes.
The model file names no subsystems; reactions are grouped by the subsystem or pathway that their identifiers have in BiGG, VMH, KEGG or MetaCyc, so a group may be only a fragment of its pathway.

1. hydrogenase (ubiquinone-8: 2 protons) (periplasm) (rxn08734_c0), EC 1.18.99.1
   H2 [cytosol] + Ubiquinone-8 [cytosol] + 2 H+ [cytosol] -> 2 H+ [extracellular space] + Ubiquinol-8 [cytosol]
   Genes: CCY06411.1

2. L-methionine R-oxide transport via ABC system (rxn05614_c0)
   L-methionine R-oxide [extracellular space] + H2O [cytosol] + ATP [cytosol] -> L-methionine R-oxide [cytosol] + ADP [cytosol] + Phosphate [cytosol] + H+ [cytosol]
   Genes: CCY04934.1 and (CCY06062.1 or CCY05423.1)

3. Lead (Pb+2) ABC transporter (rxn10344_c0)
   Pb [cytosol] + H2O [cytosol] + ATP [cytosol] -> Pb [extracellular space] + ADP [cytosol] + Phosphate [cytosol] + H+ [cytosol]
   Genes: CCY06546.1 or CCY06413.1 or CCY06505.1

4. phosphate ABC transporter permease protein (rxn11268_c0)
   PPi [cytosol] + H+ [cytosol] -> PPi [extracellular space] + H+ [extracellular space]
   Genes: CCY05242.1 or CCY06255.1

5. Na+/Proline-L symporter (rxn05221_c0)
   L-Proline [extracellular space] + Na+ [extracellular space] <-> L-Proline [cytosol] + Na+ [cytosol]
   Genes: CCY05361.1 or CCY05907.1

6. Cadmium-translocating P-type ATPase (rxn05516_c0), EC 3.6.3.3, 3.6.3.46, 3.A.3.-.-
   Cd2+ [cytosol] + H2O [cytosol] + ATP [cytosol] -> Cd2+ [extracellular space] + ADP [cytosol] + Phosphate [cytosol] + H+ [cytosol]
   Genes: CCY06546.1 or CCY06413.1 or CCY06505.1

7. NAD(P) transhydrogenase (periplasm) (rxn09295_c0), EC 1.6.1.1
   NADH [cytosol] + NADP [cytosol] + 2 H+ [extracellular space] <-> NAD [cytosol] + NADPH [cytosol] + 2 H+ [cytosol]
   Genes: CCY06476.1 or CCY06477.1 or CCY06476.1

8. Ammonia transport via diffusion (rxn05466_c0)
   NH3 [extracellular space] <-> NH3 [cytosol]
   Genes: CCY06594.1

9. arginine/ornithine antiporter (periplasm) (rxn08153_c0)
   L-Arginine [extracellular space] + Ornithine [cytosol] <-> Ornithine [extracellular space] + L-Arginine [cytosol]
   Genes: CCY06194.1

10. nickel transport via ABC system (rxn05174_c0), EC 3.6.3.24, 7.2.2.i
   Ni2+ [extracellular space] + H2O [cytosol] + ATP [cytosol] -> Ni2+ [cytosol] + ADP [cytosol] + Phosphate [cytosol] + H+ [cytosol]
   Genes: CCY05781.1 or CCY05782.1 or CCY05780.1 or CCY05779.1 or CCY05783.1

11. potassium irreversible transport via proton symporter (rxn05595_c0), EC 2.A.37.-.-
   K+ [extracellular space] + H+ [extracellular space] <-> K+ [cytosol] + H+ [cytosol]
   Genes: CCY05922.1 or CCY06271.1 or CCY06272.1

12. phosphate-transporting ATPase (rxn05145_c0), EC 3.6.3.27, 3.A.1.7.-, 7.3.2.1
   Phosphate [extracellular space] + H2O [cytosol] + ATP [cytosol] -> ADP [cytosol] + 2 Phosphate [cytosol] + H+ [cytosol]
   Genes: CCY06054.1 or CCY04951.1 or CCY05448.1 or CCY05749.1 or CCY05431.1 or CCY06055.1 or CCY06056.1 or CCY06057.1

13. nonpolar-amino-acid-transporting ATPase (rxn05219_c0), EC 3.6.3.22
   L-Methionine [extracellular space] + H2O [cytosol] + ATP [cytosol] -> L-Methionine [cytosol] + ADP [cytosol] + Phosphate [cytosol] + H+ [cytosol]
   Genes: CCY04935.1 or (CCY04934.1 and (CCY06062.1 or CCY05423.1))

14. cytochrome oxidase bo3 (ubiquinol-8: 2.5 protons) (rxn10113_c0)
   0.5 O2 [cytosol] + 2.5 H+ [cytosol] + Ubiquinol-8 [cytosol] -> H2O [cytosol] + 2.5 H+ [extracellular space] + Ubiquinone-8 [cytosol]
   Genes: (CCY06410.1 and CCY06411.1) or CCY05283.1

15. Pantothenate sodium symporter (periplasm) (rxn09165_c0)
   PAN [extracellular space] + Na+ [extracellular space] <-> PAN [cytosol] + Na+ [cytosol]
   Genes: CCY06440.1

16. D-methionine transport via ABC system (rxn05183_c0), EC 7.4.2.j
   D-Methionine [extracellular space] + H2O [cytosol] + ATP [cytosol] -> D-Methionine [cytosol] + ADP [cytosol] + Phosphate [cytosol] + H+ [cytosol]
   Genes: CCY04934.1 and (CCY06062.1 or CCY05423.1)

17. Xanthine ion-coupled transport (rxn05202_c0), EC 2.A.40.-.-
   XAN [extracellular space] + H+ [extracellular space] <-> XAN [cytosol] + H+ [cytosol]
   Genes: CCY06538.1

18. riboflavin transport in via proton symport (rxn05645_c0)
   Riboflavin [extracellular space] + H+ [extracellular space] <-> H+ [cytosol] + Riboflavin [cytosol]
   Genes: CCY05834.1

19. iron (II) transport via diffusion (extracellular to periplasm) (rxn08475_c0)
   Fe2+ [cytosol] <-> Fe2+ [extracellular space]
   Genes: CCY05127.1 or CCY06487.1

20. L-lactate reversible transport via proton symport (rxn05602_c0)
   L-Lactate [extracellular space] + H+ [extracellular space] <-> H+ [cytosol] + L-Lactate [cytosol]
   Genes: CCY05262.1

21. Inorganic phosphate transporter (rxn05312_c0), EC 2.A.20.-.-
   Phosphate [cytosol] + H+ [cytosol] -> Phosphate [extracellular space] + H+ [extracellular space]
   Genes: CCY05242.1 or CCY06255.1

22. formate transport in via proton symport (rxn05559_c0)
   Formate [extracellular space] + H+ [extracellular space] <-> Formate [cytosol] + H+ [cytosol]
   Genes: CCY06032.1

23. Proton sodium antiport (rxn05209_c0)
   H+ [cytosol] + Na+ [extracellular space] <-> H+ [extracellular space] + Na+ [cytosol]
   Genes: CCY05078.1 or CCY06046.1 or CCY05898.1 or CCY06046.1 or CCY05898.1

24. Nitrate reductase (Menaquinol-8) (periplasm) (rxn09003_c0)
   Nitrate [cytosol] + 2 H+ [cytosol] + Menaquinol 8 [cytosol] <-> Nitrite [cytosol] + H2O [cytosol] + 2 H+ [extracellular space] + Menaquinone 8 [cytosol]
   Genes: CCY06151.1

25. Nitrate reductase cytochrome-c type (2 protons translocated) (rxn14427_c0)
   Cytochrome-C-red [cytosol] + 3 H+ [extracellular space] + Nitrate [cytosol] <-> Cytochrome-C-ox [cytosol] + H2O [cytosol] + Nitrite [cytosol]
   Genes: CCY06151.1

26. phosphonate-transporting ATPase (rxn13892_c0), EC 3.6.3.28, 7.3.2.2
   Phosphonate [extracellular space] + H2O [cytosol] + ATP [cytosol] -> Phosphonate [cytosol] + ADP [cytosol] + Phosphate [cytosol] + H+ [cytosol]
   Genes: CCY05577.1 or CCY05578.1 or CCY05576.1

27. manganese transport in via proton symport (rxn05618_c0), EC 2.A.55.-.-
   Mn2+ [extracellular space] + H+ [extracellular space] -> Mn2+ [cytosol] + H+ [cytosol]
   Genes: CCY05896.1

28. Nitrate reductase (Ubiquinol-8) (periplasm) (rxn09001_c0), EC 1.7.99.4
   2 H+ [cytosol] + Nitrate [cytosol] + Ubiquinol-8 [cytosol] -> H2O [cytosol] + 2 H+ [extracellular space] + Nitrite [cytosol] + Ubiquinone-8 [cytosol]
   Genes: CCY06151.1

29. L-methionine S-oxide transport via ABC system (rxn05613_c0)
   L-Methionine S-oxide [extracellular space] + H2O [cytosol] + ATP [cytosol] -> L-Methionine S-oxide [cytosol] + ADP [cytosol] + Phosphate [cytosol] + H+ [cytosol]
   Genes: CCY04934.1 and (CCY06062.1 or CCY05423.1)

30. Mercury (Hg+2) ABC transporter (periplasm) (rxn08715_c0)
   Hg2+ [cytosol] + H2O [cytosol] + ATP [cytosol] -> Hg2+ [extracellular space] + ADP [cytosol] + Phosphate [cytosol] + H+ [cytosol]
   Genes: CCY06546.1 or CCY06413.1 or CCY06505.1

31. phosphate transport in/out via three Na+ symporter (rxn05313_c0), EC 2.A.58.-.-
   Phosphate [extracellular space] + 3 Na+ [extracellular space] <-> Phosphate [cytosol] + 3 Na+ [cytosol]
   Genes: CCY05685.1

32. cytochrome oxidase bd (menaquinol-8: 2 protons) (periplasm) (rxn08287_c0)
   0.5 O2 [cytosol] + 2 H+ [cytosol] + Menaquinol 8 [cytosol] -> H2O [cytosol] + 2 H+ [extracellular space] + Menaquinone 8 [cytosol]
   Genes: CCY05283.1 or CCY06410.1 or CCY06411.1

33. nonpolar-amino-acid-transporting ATPase (rxn05179_c0), EC 3.6.3.22
   L-Isoleucine [extracellular space] + H2O [cytosol] + ATP [cytosol] -> ADP [cytosol] + Phosphate [cytosol] + H+ [cytosol] + L-Isoleucine [cytosol]
   Genes: CCY06106.1 or CCY06108.1 or CCY06107.1

34. Biotin ABC transporter (rxn05223_c0)
   BIOT [extracellular space] + H2O [cytosol] + ATP [cytosol] -> BIOT [cytosol] + ADP [cytosol] + Phosphate [cytosol] + H+ [cytosol]
   Genes: CCY05551.1

35. nonpolar-amino-acid-transporting ATPase (rxn05168_c0), EC 3.6.3.22
   L-Valine [extracellular space] + H2O [cytosol] + ATP [cytosol] -> ADP [cytosol] + Phosphate [cytosol] + H+ [cytosol] + L-Valine [cytosol]
   Genes: CCY06106.1 or CCY06108.1 or CCY06107.1

36. H2Ot5 (rxn05319_c0)
   H2O [cytosol] -> H2O [extracellular space]

37. Mg2+-importing ATPase (rxn08924_c0), EC 3.6.3.2, 7.2.2.m
   Mg [extracellular space] + H2O [cytosol] + ATP [cytosol] -> Mg [cytosol] + ADP [cytosol] + Phosphate [cytosol] + H+ [cytosol]

38. ATP phosphohydrolase (ferric-ion-transporting) (rxn05195_c0), EC 3.6.3.30, 7.2.2.e
   fe3 [extracellular space] + H2O [cytosol] + ATP [cytosol] -> fe3 [cytosol] + ADP [cytosol] + Phosphate [cytosol] + H+ [cytosol]

39. O2 transport via diffusion (rxn05468_c0)
   O2 [extracellular space] <-> O2 [cytosol]

40. CO2 transporter via diffusion (rxn05467_c0)
   CO2 [extracellular space] <-> CO2 [cytosol]

41. CoA transporter (rxn10832_c0)
   CoA [extracellular space] -> CoA [cytosol]

42. Glycogen transport via proton symport (rxn12627_c0)
   H+ [extracellular space] + Glycogen [extracellular space] -> Glycogen [cytosol] + H+ [cytosol]

43. calcium transport in/out via proton antiporter (rxn05514_c0), EC 2.A.19.-.-
   Ca2+ [extracellular space] + H+ [cytosol] -> Ca2+ [cytosol] + H+ [extracellular space]

44. NMN permease (periplasm) (rxn08995_c0)
   Nicotinamide ribonucleotide [extracellular space] -> Nicotinamide ribonucleotide [cytosol]

45. Transport of 7,8-diaminononanoate, extracellular (rxn09689_c0)
   7-8-Diaminononanoate [cytosol] + H+ [cytosol] -> H+ [extracellular space] + 7-8-Diaminononanoate [extracellular space]

46. S-adenosylmethionine permease SAM3 (rxn09696_c0)
   S-Adenosyl-L-methionine [extracellular space] + H+ [extracellular space] -> S-Adenosyl-L-methionine [cytosol] + H+ [cytosol]

47. dTTP reversible uniport (rxn09686_c0)
   TTP [extracellular space] -> TTP [cytosol]

48. spermidine transport via ABC system (rxn05175_c0), EC 3.6.3.31
   H2O [cytosol] + ATP [cytosol] + Spermidine [extracellular space] -> ADP [cytosol] + Phosphate [cytosol] + H+ [cytosol] + Spermidine [cytosol]

49. Heme transport via ABC system (rxn05148_c0)
   H2O [cytosol] + ATP [cytosol] + Heme [extracellular space] -> ADP [cytosol] + Phosphate [cytosol] + Heme [cytosol] + H+ [cytosol]

50. Thiamine transporter (rxn09657_c0)
   H+ [extracellular space] + Thiamin [extracellular space] -> H+ [cytosol] + Thiamin [cytosol]

51. L-lysine transport in via proton symport (periplasm) (rxn08854_c0)
   L-Lysine [extracellular space] + H+ [extracellular space] -> L-Lysine [cytosol] + H+ [cytosol]

52. ZN2t4 (rxn05315_c0)
   Zn2+ [extracellular space] + H+ [cytosol] + K+ [cytosol] -> Zn2+ [cytosol] + H+ [extracellular space] + K+ [extracellular space]

53. L-tryptophan transport in via proton symport (rxn05663_c0), EC 2.A.3.1.-
   L-Tryptophan [extracellular space] + H+ [extracellular space] -> L-Tryptophan [cytosol] + H+ [cytosol]

54. NADP transporter (rxn13360_c0)
   NADP [extracellular space] -> NADP [cytosol]

55. cobalt (Co+2) transport via diffusion (extracellular to periplasm) (rxn08241_c0)
   Co2+ [extracellular space] -> Co2+ [cytosol]

56. Transport of 8-amino-7-oxononanoate, extracellular (rxn09701_c0)
   H+ [extracellular space] + 8-Amino-7-oxononanoate [extracellular space] -> H+ [cytosol] + 8-Amino-7-oxononanoate [cytosol]

57. TYRt6 (rxn05301_c0), EC 2.A.3.1.-
   H+ [extracellular space] + L-Tyrosine [extracellular space] -> H+ [cytosol] + L-Tyrosine [cytosol]

58. M-diaminopimelic acid ABC transport (periplasm) (rxn08304_c0), EC 7.4.2.-
   H2O [cytosol] + ATP [cytosol] + meso-2,6-Diaminopimelate [extracellular space] -> ADP [cytosol] + Phosphate [cytosol] + H+ [cytosol] + meso-2,6-Diaminopimelate [cytosol]

59. folate transport via proton simport (rxn05255_c0)
   H+ [extracellular space] + Folate [extracellular space] -> H+ [cytosol] + Folate [cytosol]

60. oligopeptide-transporting ATPase (rxn05543_c0), EC 3.6.3.23, 3.A.1.5.-
   H2O [cytosol] + ATP [cytosol] + Ala-His [extracellular space] -> ADP [cytosol] + Phosphate [cytosol] + H+ [cytosol] + Ala-His [cytosol]

61. PHEt6 (rxn05306_c0), EC 2.A.3.1.-
   L-Phenylalanine [extracellular space] + H+ [extracellular space] -> L-Phenylalanine [cytosol] + H+ [cytosol]

62. 1,2 diacylglycerol transport via flipping (periplasm to cytoplasm, n-C18:0) (rxn07917_c0)
   1,2-Diacyl-sn-glycerol dioctadecanoyl [extracellular space] -> 1,2-Diacyl-sn-glycerol dioctadecanoyl [cytosol]

63. Reduced glutathione via ABC system (periplasm) (rxn08676_c0), EC 7.4.2.i
   H2O [cytosol] + ATP [cytosol] + GSH [extracellular space] -> ADP [cytosol] + Phosphate [cytosol] + GSH [cytosol] + H+ [cytosol]

64. 2-Aminoethylphosphonate transport via ABC system (rxn30453_c0)
   H2O [cytosol] + ATP [cytosol] + Ciliatine [extracellular space] -> Ciliatine [cytosol] + ADP [cytosol] + Phosphate [cytosol] + H+ [cytosol]

65. D-alanyl-D-alanine (DalaDala) transport via ABC system (periplasm) (rxn08098_c0), EC 3.6.3.23
   H2O [cytosol] + ATP [cytosol] + Ala-Ala [extracellular space] -> ADP [cytosol] + Phosphate [cytosol] + H+ [cytosol] + Ala-Ala [cytosol]

66. Chloride/proton antiport (rxn08233_c0)
   H+ [cytosol] + 2 Cl- [extracellular space] -> H+ [extracellular space] + 2 Cl- [cytosol]

67. magnesium (Mg+2) transport in/out via proton antiport (periplasm) (rxn08921_c0)
   2 H+ [cytosol] + Mg [extracellular space] -> 2 H+ [extracellular space] + Mg [cytosol]

68. TRANS-RXNBWI-115525 (rxn29260_c0)
   H+ [cytosol] + fe3 [extracellular space] -> H+ [extracellular space] + fe3 [cytosol]

69. Nitrate reductase (Menaquinol-8) (rxn10121_c0)
   H+ [extracellular space] + Nitrate [cytosol] + Menaquinol 8 [cytosol] -> H2O [cytosol] + Nitrite [cytosol] + Menaquinone 8 [cytosol]

70. Copper transport via ABC system (rxn10481_c0)
   Cu2+ [extracellular space] + H2O [cytosol] + ATP [cytosol] -> Cu2+ [cytosol] + ADP [cytosol] + Phosphate [cytosol] + H+ [cytosol]
   Genes: CCY06546.1 or CCY06413.1 or CCY06505.1

71. Copper-transporting ATPase (rxn05528_c0), EC 3.6.3.-, 3.6.3.4, 3.A.3.-.-
   H2O [cytosol] + ATP [cytosol] + Cu2+ [cytosol] -> ADP [cytosol] + Phosphate [cytosol] + Cu2+ [extracellular space] + H+ [cytosol]
   Genes: CCY06546.1 or CCY06413.1 or CCY06505.1

72. nonpolar-amino-acid-transporting ATPase (rxn05161_c0), EC 3.6.3.22
   L-Leucine [extracellular space] + H2O [cytosol] + ATP [cytosol] -> L-Leucine [cytosol] + ADP [cytosol] + Phosphate [cytosol] + H+ [cytosol]
   Genes: CCY06106.1 or CCY06108.1 or CCY06107.1

73. L-leucine transport in via proton antiport (vacuolar) (rxn13339_c0)
   H+ [extracellular space] + L-Leucine [cytosol] -> H+ [cytosol] + L-Leucine [extracellular space]